One subsystem of Lactobacillus parabuchneri DSM 5707 = NBRC 107865 (Tjmoutinho/Lactobacillus), a genome-scale metabolic model of Lentilactobacillus parabuchneri DSM 5707 = NBRC 107865: 49 reactions and 41 genes.
The model file names no subsystems; reactions are grouped by the subsystem or pathway that their identifiers have in BiGG, VMH, KEGG or MetaCyc, so a group may be only a fragment of its pathway.

1. ATP phosphohydrolase (protein-secreting), EC 3.6.1.15, 3.6.1.3, 3.6.1.5
   H2O + ATP -> ADP + Phosphate + H+  (cytosol)
   Genes: 1423784_._4_._peg_._1493 or 1423784_._4_._peg_._2400

2. inosine:phosphate alpha-D-ribosyltransferase, EC 2.4.2.1, 2.4.2.15
   Phosphate + Inosine <-> HYXN + Ribose 1-phosphate  (cytosol)
   Genes: 1423784_._4_._peg_._1628

3. IMP:diphosphate phospho-D-ribosyltransferase, EC 2.4.2.8
   PRPP + HYXN -> PPi + H+ + IMP  (cytosol)
   Genes: 1423784_._4_._peg_._2447

4. IMP:L-aspartate ligase (GDP-forming), EC 6.3.4.4
   GTP + L-Aspartate + IMP -> Phosphate + GDP + 2 H+ + Adenylosuccinate  (cytosol)
   Genes: 1423784_._4_._peg_._1701

5. N6-(1,2-dicarboxyethyl)AMP AMP-lyase (fumarate-forming), EC 4.3.2.2
   Adenylosuccinate <-> AMP + Fumarate  (cytosol)
   Genes: 1423784_._4_._peg_._1700 or 1423784_._4_._peg_._1700

6. 1-(5'-Phosphoribosyl)-5-amino-4-(N-succinocarboxamide)-imidazole AMP-lyase, EC 4.3.2.2
   SAICAR <-> H+ + Fumarate + AICAR  (cytosol)
   Genes: 1423784_._4_._peg_._1700 or 1423784_._4_._peg_._1700

7. 10-Formyltetrahydrofolate:5'-phosphoribosyl-5-amino-4-imidazolecarboxamide formyltransferase, EC 2.1.2.3
   10-Formyltetrahydrofolate + AICAR <-> Tetrahydrofolate + FAICAR  (cytosol)
   Genes: 1423784_._4_._peg_._1831 and 1423784_._4_._peg_._1831

8. 10-Formyltetrahydrofolate:5'-phosphoribosylglycinamide formyltransferase, EC 2.1.2.2
   10-Formyltetrahydrofolate + GAR <-> H+ + Tetrahydrofolate + N-Formyl-GAR  (cytosol)
   Genes: 1423784_._4_._peg_._1832 or 1423784_._4_._peg_._1832

9. 5'-Phosphoribosylformylglycinamide:L-glutamine amido-ligase (ADP-forming), EC 6.3.5.3
   H2O + ATP + L-Glutamine + N-Formyl-GAR -> ADP + Phosphate + L-Glutamate + H+ + 5'-Phosphoribosylformylglycinamidine  (cytosol)
   Genes: 1423784_._4_._peg_._1835 and 1423784_._4_._peg_._1836

10. 2-(Formamido)-N1-(5-phosphoribosyl)acetamidine cyclo-ligase (ADP-forming), EC 6.3.3.1
   ATP + 5'-Phosphoribosylformylglycinamidine <-> ADP + Phosphate + H+ + AIR  (cytosol)
   Genes: 1423784_._4_._peg_._1833 or 1423784_._4_._peg_._1833

11. IMP 1,2-hydrolase (decyclizing), EC 2.1.2.3, 3.5.4.10
   H2O + IMP <-> FAICAR  (cytosol)
   Genes: 1423784_._4_._peg_._1831 and 1423784_._4_._peg_._1831

12. IMP:NAD+ oxidoreductase, EC 1.1.1.205
   H2O + NAD + IMP <-> NADH + H+ + XMP  (cytosol)
   Genes: 1423784_._4_._peg_._2138

13. Inosine ribohydrolase, EC 3.2.2.1, 3.2.2.2, 3.2.2.8
   H2O + Inosine <-> D-Ribose + HYXN  (cytosol)
   Genes: 1423784_._4_._peg_._1724 or 1423784_._4_._peg_._646

14. Adenosine ribohydrolase, EC 3.2.2.1, 3.2.2.7, 3.2.2.8
   H2O + Adenosine <-> D-Ribose + Adenine  (cytosol)
   Genes: 1423784_._4_._peg_._1724 or 1423784_._4_._peg_._646

15. Xanthosine ribohydrolase, EC 3.2.2.1, 3.2.2.8
   H2O + Xanthosine <-> D-Ribose + XAN  (cytosol)
   Genes: 1423784_._4_._peg_._1724 or 1423784_._4_._peg_._646

16. Guanosine ribohydrolase, EC 3.2.2.1, 3.2.2.8
   H2O + Guanosine <-> D-Ribose + Guanine  (cytosol)
   Genes: 1423784_._4_._peg_._1724 or 1423784_._4_._peg_._646

17. guanosine:phosphate alpha-D-ribosyltransferase, EC 2.4.2.1, 2.4.2.15
   Phosphate + Guanosine <-> Guanine + Ribose 1-phosphate  (cytosol)
   Genes: 1423784_._4_._peg_._1628

18. GMP:diphosphate 5-phospho-alpha-D-ribosyltransferase, EC 2.4.2.22, 2.4.2.7, 2.4.2.8
   PRPP + Guanine -> PPi + H+ + GMP  (cytosol)
   Genes: 1423784_._4_._peg_._2447

19. inosine-5'-phosphate:NADP+ oxidoreductase (aminating), EC 1.6.6.8, 1.7.1.7
   NADPH + 2 H+ + GMP -> NADP + NH3 + IMP  (cytosol)
   Genes: 1423784_._4_._peg_._1702

20. ATP:GMP phosphotransferase, EC 2.7.4.8
   ATP + H+ + GMP <-> ADP + GDP  (cytosol)
   Genes: 1423784_._4_._peg_._367 or 1423784_._4_._peg_._367

21. Deoxyguanosine:orthophosphate ribosyltransferase, EC 2.4.2.1, 2.4.2.4
   Phosphate + Deoxyguanosine <-> Guanine + deoxyribose-1-phosphate  (cytosol)
   Genes: 1423784_._4_._peg_._1628

22. Guanine aminohydrolase, EC 3.5.4.3
   H2O + H+ + Guanine <-> NH3 + XAN  (cytosol)
   Genes: 1423784_._4_._peg_._1224

23. XMP:pyrophosphate phosphoribosyltransferase, EC 2.4.2.22, 2.4.2.8
   PRPP + XAN -> PPi + H+ + XMP  (cytosol)
   Genes: 1423784_._4_._peg_._2447 or 1423784_._4_._peg_._1612

24. Xanthosine:orthophosphate ribosyltransferase, EC 2.4.2.-, 2.4.2.1
   Phosphate + Xanthosine <-> XAN + Ribose 1-phosphate  (cytosol)
   Genes: 1423784_._4_._peg_._1628

25. Adenosine:phosphate alpha-D-ribosyltransferase, EC 2.4.2.1
   Phosphate + Adenosine <-> Adenine + Ribose 1-phosphate  (cytosol)
   Genes: 1423784_._4_._peg_._1628

26. AMP:diphosphate phospho-D-ribosyltransferase, EC 2.4.2.7, 2.4.2.8
   PRPP + Adenine -> PPi + AMP + H+  (cytosol)
   Genes: 1423784_._4_._peg_._1031 or 1423784_._4_._peg_._2185

27. Deoxyadenosine:orthophosphate ribosyltransferase, EC 2.4.2.1
   Phosphate + Deoxyadenosine <-> Adenine + deoxyribose-1-phosphate  (cytosol)
   Genes: 1423784_._4_._peg_._1628

28. Deoxyinosine:orthophosphate ribosyltransferase, EC 2.4.2.1, 2.4.2.4
   Phosphate + Deoxyinosine <-> HYXN + deoxyribose-1-phosphate  (cytosol)
   Genes: 1423784_._4_._peg_._1628

29. urate-3-ribonucleoside:phosphate D-ribosyltransferase, EC 2.4.2.16
   Phosphate + Urate-3-ribonucleoside <-> Urate + Ribose 1-phosphate  (cytosol)
   Genes: 1423784_._4_._peg_._1630

30. guanosine-3',5'-bis(diphosphate) 3'-diphosphohydrolase, EC 3.1.7.2
   H2O + Guanosine 3',5'-bis(diphosphate) -> PPi + GDP  (cytosol)
   Genes: 1423784_._4_._peg_._227

31. ATP:AMP phosphotransferase, EC 2.7.4.3
   ATP + AMP + H+ <-> 2 ADP  (cytosol)
   Genes: 1423784_._4_._peg_._1597

32. ATP:deoxyguanosine 5'-phosphotransferase, EC 2.7.1.113
   ATP + Deoxyguanosine <-> ADP + H+ + dGMP  (cytosol)
   Genes: ((1423784_._4_._peg_._1566 or 1423784_._4_._peg_._481) and (1423784_._4_._peg_._1566 or 1423784_._4_._peg_._481)) or (1423784_._4_._peg_._1566 or 1423784_._4_._peg_._481)

33. ATP:(d)GMP phosphotransferase, EC 2.7.4.12, 2.7.4.8
   ATP + H+ + dGMP <-> ADP + dGDP  (cytosol)
   Genes: 1423784_._4_._peg_._367 or 1423784_._4_._peg_._367

34. 5-phosphoribosylamine:diphosphate phospho-alpha-D-ribosyltransferase (glutamate-amidating), EC 2.4.2.14
   H2O + L-Glutamine + PRPP -> PPi + L-Glutamate + H+ + 5-Phosphoribosylamine  (cytosol)
   Genes: 1423784_._4_._peg_._1834 or 1423784_._4_._peg_._972

35. 5-Phospho-D-ribosylamine:glycine ligase (ADP-forming), EC 6.3.4.13
   ATP + Glycine + 5-Phosphoribosylamine -> ADP + Phosphate + H+ + GAR  (cytosol)
   Genes: 1423784_._4_._peg_._1830

36. 1-(5-Phosphoribosyl)-5-amino-4-carboxyimidazole:L-aspartate ligase (ADP-forming), EC 6.3.2.6
   ATP + L-Aspartate + 5'-Phosphoribosyl-4-carboxy-5-aminoimidazole -> ADP + Phosphate + H+ + SAICAR  (cytosol)
   Genes: 1423784_._4_._peg_._1838 or 1423784_._4_._peg_._1833

37. ADPribose ribophosphohydrolase, EC 3.6.1.-, 3.6.1.13, 3.6.1.21
   H2O + ADPribose -> AMP + 2 H+ + ribose-5-phosphate  (cytosol)
   Genes: 1423784_._4_._peg_._2257

38. ATP:deoxyadenosine 5'-phosphotransferase, EC 2.7.1.76
   ATP + Deoxyadenosine <-> ADP + H+ + dAMP  (cytosol)
   Genes: (1423784_._4_._peg_._1566 or 1423784_._4_._peg_._481) and (1423784_._4_._peg_._1566 or 1423784_._4_._peg_._481)

39. ATP:dAMP phosphotransferase, EC 2.7.4.11, 2.7.4.3
   ATP + H+ + dAMP <-> ADP + dADP  (cytosol)
   Genes: 1423784_._4_._peg_._1597

40. 2'-Deoxyadenosine 5'-diphosphate:oxidized-thioredoxin 2'-oxidoreductase, EC 1.17.4.1
   ADP + trdrd -> H2O + dADP + trdox  (cytosol)
   Genes: 1423784_._4_._peg_._1969 and 1423784_._4_._peg_._1970 and 1423784_._4_._peg_._783

41. ATP:GTP 3'-diphosphotransferase, EC 2.7.6.5
   ATP + GTP <-> AMP + 2 H+ + Guanosine 5'-triphosphate,3'-diphosphate  (cytosol)
   Genes: 1423784_._4_._peg_._227 or (1423784_._4_._peg_._2283 or 1423784_._4_._peg_._965)

42. ATP:adenosine 5'-phosphotransferase, EC 2.7.1.20, 2.7.1.74
   ATP + Adenosine <-> ADP + AMP + H+  (cytosol)
   Genes: 1423784_._4_._peg_._434

43. 2'-Deoxyguanosine 5'-diphosphate:oxidized-thioredoxin 2'-oxidoreductase, EC 1.17.4.1
   GDP + trdrd -> H2O + dGDP + trdox  (cytosol)
   Genes: 1423784_._4_._peg_._1969 and 1423784_._4_._peg_._1970 and 1423784_._4_._peg_._783

44. ATP:carbamate phosphotransferase, EC 2.7.2.2
   ATP + CO2 + NH3 <-> ADP + 2 H+ + Carbamoylphosphate  (cytosol)
   Genes: 1423784_._4_._peg_._1745 or 1423784_._4_._peg_._890

45. 5-Hydroxyisourate amidohydrolase, EC 3.5.2.17
   H2O + 5-Hydroxyisourate -> H+ + 5-Hydroxy-2-oxo-4-ureido-2,5-dihydro-1H-imidazole-5-carboxylate  (cytosol)
   Genes: 1423784_._4_._peg_._722

46. rxn04457
   5-Hydroxy-2-oxo-4-ureido-2,5-dihydro-1H-imidazole-5-carboxylate -> CO2 + (R)-Allantoin  (cytosol)

47. allantoate amidinohydrolase (decarboxylating), EC 3.5.3.9
   H2O + 2 H+ + Allantoate -> CO2 + NH3 + Ureidoglycine  (cytosol)
   Genes: 1423784_._4_._peg_._1355

48. Ureidoglycine aminohydrolase, EC 3.5.3.-, 3.5.3.26
   H2O + Ureidoglycine <-> NH3 + Ureidoglycolate  (cytosol)
   Genes: 1423784_._4_._peg_._1355 or 1423784_._4_._peg_._891

49. rxn03323, EC 3.5.3.-
   H2O + 2 H+ + 5-Ureido-4-imidazole carboxylate <-> CO2 + NH3 + 5-Amino-4-imidazole carboxylate  (cytosol)
   Genes: 1423784_._4_._peg_._891

Subsystem: Purine metabolism